De Novo Triacylglycerol Biosynthesis TG(20:4(8Z,11Z,14Z,17Z)/18:3(9Z,12Z,15Z)/20:4(8Z,11Z,14Z,17Z)) (PW140615)

Organism: Mus musculus
Category: Metabolic
Propagated by homology from PW026862

Description
A triglyceride (TG, triacylglycerol, TAG, or triacylglyceride) is an ester derived from glycerol and three fatty acids. Triglycerides are the main constituents of body fat in humans and other animals, as well as vegetable fat. They are also present in the blood to enable the bidirectional transference of adipose fat and blood glucose from the liver, and are a major component of human skin oils. (Wikipedia) De novo biosynthesis of triglycerides is also known as the phosphatidic acid pathway, and it is mainly associated with the liver and adipose tissue. All membrane-localized enzymes are coloured dark green in the image. First, dihydroxyacetone phosphate (or glycerone phosphate) from glycolysis is used by the cytosolic enzyme glycerol-3-phosphate dehydrogenase [NAD(+)] to synthesize sn-glycerol 3-phosphate. Second, the mitochondrial outer membrane enzyme glycerol-3-phosphate acyltransferase esterifies an acyl-group to the sn-1 position of sn-glycerol 3-phosphate to form 1-acyl-sn-glycerol 3-phosphate (lysophosphatidic acid or LPA). The next three steps are localized to the endoplasmic reticulum membrane. The enzyme 1-acyl-sn-glycerol-3-phosphate acyltransferase converts LPA into phosphatidic acid (1,2-diacyl-sn-glycerol 3-phosphate) by esterifying an acyl-group to the sn-2 position of the glycerol backbone. Next, magnesium-dependent phosphatidate phosphatase catalyzes the conversion of phosphatidic acid into diacylglycerol. Last, the enzyme diacylglycerol O-acyltransferase synthesizes triacylglycerol from diacylglycerol and a fatty acyl-CoA.

Reactions among these elements
1. Dihydroxyacetone phosphate + NADH => Glycerol 3-phosphate + NAD; enzyme: Glycerol-3-phosphate dehydrogenase [NAD(+)], cytoplasmic (Gpd1)
2. Eicosatetraenoyl-CoA + Glycerol 3-phosphate => Coenzyme A + LysoPA(20:4(8Z,11Z,14Z,17Z)/0:0); enzyme: Glycerol-3-phosphate acyltransferase (Gpam)
3. LysoPA(20:4(8Z,11Z,14Z,17Z)/0:0) + α-Linolenoyl-CoA => Coenzyme A + PA(20:4(8Z,11Z,14Z,17Z)/18:3(9Z,12Z,15Z)); enzyme: 1-Acyl-sn-glycerol-3-phosphate acyltransferase
4. PA(20:4(8Z,11Z,14Z,17Z)/18:3(9Z,12Z,15Z)) + Water => DG(20:4(8Z,11Z,14Z,17Z)/18:3(9Z,12Z,15Z)/0:0) + Phosphate; enzyme: Phosphatidate phosphatase
5. DG(20:4(8Z,11Z,14Z,17Z)/18:3(9Z,12Z,15Z)/0:0) + Eicosatetraenoyl-CoA => TG(20:4(8Z,11Z,14Z,17Z)/18:3(9Z,12Z,15Z)/20:4(8Z,11Z,14Z,17Z)) + Coenzyme A; enzyme: Diacylglycerol O-acyltransferase

Proteins
Glycerol-3-phosphate dehydrogenase [NAD(+)], cytoplasmic (Gpd1, P13707); Glycerol-3-phosphate dehydrogenase [NAD(+)], cytoplasmic (Gpd1, Q5DTS5); Glycerol-3-phosphate acyltransferase; 1-acyl-sn-glycerol-3-phosphate acyltransferase

Genes in the diagram
Gpam, Agpat1, Lpin1, Dgat1

Metabolites
Coenzyme A; DG(20:4(8Z,11Z,14Z,17Z)/18:3(9Z,12Z,15Z)/0:0); Dihydroxyacetone phosphate; Eicosatetraenoyl-CoA; Glycerol 3-phosphate; Hydrogen Ion; LysoPA(20:4(8Z,11Z,14Z,17Z)/0:0); NAD; NADH; PA(20:4(8Z,11Z,14Z,17Z)/18:3(9Z,12Z,15Z)); Phosphate; TG(20:4(8Z,11Z,14Z,17Z)/18:3(9Z,12Z,15Z)/20:4(8Z,11Z,14Z,17Z)); Water; α-Linolenoyl-CoA